Glutathione metabolism in Salmonella enterica subsp enterica serovar Agona str 37 F 02
Subsystem of AGORA2 Salmonella enterica subsp enterica serovar Agona str 37 F 02, a genome-scale metabolic model of Salmonella enterica subsp enterica serovar Agona str 37 F 02, version 2.01. It holds 13 reactions and 24 genes.

reaction | equation | compartment | EC | gene rule | PMID
Alanyl Aminopeptidase (Cys-Gly) | L-cysteinylglycine + H2O => L-cysteine + Glycine | cytosol | 3.4.11.1, 3.4.11.2, 3.4.11.23, 3.4.13.-, 3.4.13.18 | (SA37_RS26450 or WP_001018214.1) or SA37_RS25700 or SA37_RS16245 or SA37_RS24510 or SA37_RS22490 or (SA37_RS10830 or WP_000133541.1) or (SA37_RS22795 or SA37_RS22490) | -
Gamma-Glutamylcysteine Synthetase | ATP + L-cysteine + L-glutamate => ADP + gamma-L-Glutamyl-L-cysteine + H+ + phosphate | cytosol | 6.3.2.2 | WP_001196911.1 or WP_000611821.1 or SA37_RS09095 | -
Glutathione Synthetase | ATP + gamma-L-Glutamyl-L-cysteine + Glycine => ADP + Reduced glutathione + H+ + phosphate | cytosol | 6.3.2.3 | WP_000593248.1 or SA37_RS07325 | -
Glutathione: 15-HPETE oxidoreductase | 15(S)-HPETE(1-) + 2 Reduced glutathione <=> Oxidized glutathione + H2O + (15S)-15-Hydroxy-5,8,11-cis-13-trans-eicosatetraenoate | cytosol | - | WP_001181566.1 or SA37_RS08155 | -
glutathione disulfide reductase | 2 Reduced glutathione + NADP+ <=> Oxidized glutathione + H+ + NADPH | cytosol | 1.8.1.7 | SA37_RS10275 | -
Glutathione Peroxidase | 2 Reduced glutathione + Hydrogen peroxide => Oxidized glutathione + 2 H2O | cytosol | 1.11.1.9 | (WP_001181566.1 or SA37_RS08155) or (WP_001181566.1 or SA37_RS08155) | -
Glutathione:poly(4-glutamyl-cysteinyl)glycine 4-glutamylcysteinyltransferase | (gamma-Glutamylcysteine)n-glycine + Reduced glutathione <=> [Glu(-Cys)]n+1-Gly + Glycine | cytosol | - | WP_000805111.1 | -
(5-L-Glutamyl)-L-Amino-Acid 5-Glutamyltransferase (Cyclizing) | gamma-L-Glutamyl-L-cysteine => 5-oxoprolinate + L-cysteine | cytosol | 2.3.2.4 | WP_001219167.1 | -
5-Oxoproline Amidohydrolase (ATP-Hydrolysing) (Ir) | 5-oxoprolinate + ATP + 2 H2O => ADP + L-glutamate + H+ + phosphate | cytosol | 3.5.2.9 | SA37_RS07245 or WP_000105550.1 | -
(5-Glutamyl)-peptide:amino-acid 5-glutamyltransferase | L-3-Cyanoalanine + L-glutamate + H+ <=> gamma-Glutamyl-beta-cyanoalanine + H2O | cytosol | 2.3.2.2 | SA37_RS10060 | -
(5-Glutamyl)-peptide:amino-acid 5-glutamyltransferase | L-3-Cyanoalanine + L-glutamate + 2 H+ => gamma-Glutamyl-3-aminopropiononitrile + CO2 + H2O | cytosol | 2.3.2.2 | SA37_RS10060 | -
Gamma-glutamyltransferase | L-cysteinylglycine + L-glutamate => Reduced glutathione + H2O | cytosol | 2.3.2.2 | SA37_RS10060 | -
trypanothione:hydroperoxide oxidoreductase | N1,N8-Bis(glutathionyl)spermidine + Hydroperoxide <=> H2O + ROH + Trypanothione disulfide | cytosol | - | WP_000152297.1 or WP_001068686.1 | -